HCT_116_Zielinski_2017_core (PhysiCelldFBA/dfba_sbml_models), a genome-scale metabolic model of Homo sapiens: subsystems with one or two reactions
The model file names no subsystems; reactions are grouped by the subsystem or pathway that their identifiers have in BiGG, VMH, KEGG or MetaCyc, so a group may be only a fragment of its pathway.

Exchange/demand reaction
- ATP + H2O -> ADP + H+ + Phosphate in the cytosol. atp demand, no gene assigned.

Propanoate metabolism
- Acetoacetate + ATP + CoA -> Acetoacetyl-CoA + AMP + Diphosphate in the cytosol. Acetoacetyl-CoA:acetate CoA-transferase (EC 6.2.1.16), encoded by AACS.

Membrane Lipid Metabolism
- Acetyl-CoA + ATP + Bicarbonate -> ADP + H+ + Malonyl-CoA + Phosphate in the cytosol. acetyl-CoA carboxylase (EC 6.4.1.2), encoded by ACACA or ACACA or ACACA or ACACA or ACACA or (ACACA and ACACB) or (ACACA and ACACB) or (ACACA and ACACB) or (ACACA and ACACB) or (ACACA and ACACB).

IMP Biosynthesis
- 5-amino-1-(5-phospho-D-ribosyl)imidazole + CO2 <-> 5-amino-1-(5-phospho-D-ribosyl)imidazole-4-carboxylate + H+ in the cytosol. phosphoribosylaminoimidazole carboxylase (EC 4.1.1.21), encoded by PAICS.

Fatty Acid Metabolism
- O-Acetylcarnitine + CoA <-> Acetyl-CoA + L-Carnitine in the mitochondrion. carnitine O-aceyltransferase, mitochondrial (EC 2.3.1.7), encoded by CRAT.

Cofactor and Prosthetic Group Biosynthesis
- 7,8-Dihydrofolate + H+ + NADH <-> NAD+ + 5,6,7,8-Tetrahydrofolate in the cytosol. dihydrofolate reductase (EC 1.5.1.3), encoded by DHFR.

Pyrimidine Biosynthesis
- (S)-Dihydroorotate [cytosol] + Ubiquinone-10 [mitochondrion] -> Orotate [cytosol] + Ubiquinol-10 [mitochondrion]. dihydoorotic acid dehydrogenase (quinone10), encoded by DHODH.

Tetrahydrobiopterin
- Tetrahydrobiopterin-4a-carbinolamine -> 6,7-Dihydrobiopterin + H2O in the cytosol. Tetrahydrobiopterin-4a-carbinolamine dehydratase, encoded by PCBD1 or PCBD1.
- 6,7-Dihydrobiopterin + H+ + NADH -> NAD+ + Tetrahydrobiopterin in the cytosol. 6,7-dihydropteridine reductase (EC 1.5.1.34), encoded by QDPR.

Fatty acid oxidation
- Electron transfer flavoprotein oxidized + FADH2 -> Electron transfer flavoprotein reduced + FAD in the mitochondrion. electron transfer flavoprotein, encoded by (ETFA and ETFB) or (ETFA and ETFB).
- Electron transfer flavoprotein reduced + Ubiquinone-10 -> Electron transfer flavoprotein oxidized + Ubiquinol-10 in the mitochondrion. Electron transfer flavoprotein-ubiquinone oxidoreductase, encoded by ETFDH.

Fatty acid synthesis
- ATP + CoA + Hexadecanoate (n-C16:0) -> AMP + Palmitoyl-CoA (n-C16:0CoA) + Diphosphate in the cytosol. C160 fatty acid activation, encoded by ACSL5 or ACSL1 or 22305 or 22305 or ACSL3 or ACSL3.

Fatty acid activation
- ATP + CoA + Hexadecenoate (n-C16:1) <-> AMP + Hexadecenoyl-CoA (n-C16:1CoA) + Diphosphate in the cytosol. fatty-acid--CoA ligase (hexadecenoate), encoded by ACSL1.

Methane metabolism
- Formate + NAD+ -> CO2 + NADH in the cytosol. formate dehydrogenase (EC 1.2.1.2), encoded by ALDH1L1.

Proline Metabolism
- L-Glutamate 5-semialdehyde <-> 1-Pyrroline-5-carboxylate + H+ + H2O in the mitochondrion. L-glutamate 5-semialdehyde dehydratase, reversible, mitochondrial, no gene assigned.

Galactose metabolism
- D-Glucose 1-phosphate + H+ + UTP -> Diphosphate + UDPglucose in the cytosol. UTP-glucose-1-phosphate uridylyltransferase, encoded by UGP2 or UGP2 or UGP2.

Nitrogen metabolism
- CO2 + H2O <-> H+ + Bicarbonate in the cytosol. Carboxylic acid dissociation, encoded by CA3 or CA12 or CA13 or CA4 or CA7 or CA14 or CA7 or CA12 or CA1 or CA9 or CA2.

Anaplerotic Reactions
- L-Malate + NADP+ -> CO2 + NADPH + Pyruvate in the cytosol. malic enzyme (NADP) (EC 1.1.1.40), encoded by ME1.
- H2O + Diphosphate -> H+ + 2 Phosphate in the cytosol. inorganic diphosphatase (EC 3.6.1.1), encoded by PPA1.

Pyruvate metabolism
- L-Malate + NADP+ -> CO2 + NADPH + Pyruvate in the mitochondrion. malic enzyme (NADP), mitochondrial (EC 1.1.1.40), encoded by ME2 or ME3.
- ATP + Bicarbonate + Pyruvate -> ADP + H+ + Oxaloacetate + Phosphate in the mitochondrion. pyruvate carboxylase (EC 6.4.1.1), encoded by PC or PC.

Cell Envelope Biosynthesis
- H2O + 1D-myo-Inositol 1-phosphate -> myo-Inositol + Phosphate in the cytosol. myo-inositol 1-phosphatase (EC 3.1.3.25), encoded by IMPA1 or IMPA2.

Inositol phosphate metabolism
- D-Glucose 6-phosphate -> 1D-myo-Inositol 1-phosphate in the cytosol. myo-Inositol-1-phosphate synthase (EC 5.5.1.4), encoded by ISYNA1.

Nucleotides
- dUDP + H2O -> dUMP + H+ + Phosphate in the cytosol. nucleoside-diphosphatase (dUDP) (EC 3.6.1.23), encoded by DTYMK.
- ATP + GDP <-> ADP + GTP in the mitochondrion. nucleoside-diphosphate kinase (ATP:GDP), mitochondrial (EC 2.7.4.6), encoded by NME4.

Alternate Carbon Metabolism
- D-Glucose 1-phosphate <-> D-Glucose 6-phosphate in the cytosol. phosphoglucomutase (EC 5.4.2.2, 5.4.2.5, 5.4.2.8), encoded by PGM1 or PGM2.

Tyr, Phe, Trp Biosynthesis
- O2 + L-Phenylalanine + Tetrahydrobiopterin -> Tetrahydrobiopterin-4a-carbinolamine + L-Tyrosine in the cytosol. L-Phenylalanine,tetrahydrobiopterin:oxygen oxidoreductase (4-hydroxylating), encoded by PAH.

Transport, Glycosomal
- Phosphate [cytosol] <-> Phosphate [peroxisome]. Phosphate transporter, peroxisome, no gene assigned.

Purine synthesis
- 5-amino-1-(5-phospho-D-ribosyl)imidazole-4-carboxylate + L-Aspartate + ATP <-> (S)-2-[5-Amino-1-(5-phospho-D-ribosyl)imidazole-4-carboxamido]succinate + ADP + H+ + Phosphate in the cytosol. phosphoribosylaminoimidazolesuccinocarboxamide synthase, encoded by PAICS.

Histidine metabolism
- ATP + alpha-D-Ribose 5-phosphate <-> AMP + H+ + 5-Phospho-alpha-D-ribose 1-diphosphate in the cytosol. phosphoribosylpyrophosphate synthetase (EC 2.7.6.1), encoded by PRPS1 or PRPS2 or PRPS1L1 or PRPS1L1.

Tyrosine, Tryptophan, and Phenylalanine Metabolism
- 2-Oxoglutarate + L-Tyrosine <-> 3-(4-Hydroxyphenyl)pyruvate + L-Glutamate in the cytosol. tyrosine transaminase (EC 2.6.1.1, 2.6.1.5, 2.6.1.57), encoded by GOT1.

Transport, mitochondria
- FADH2 [cytosol] <-> FADH2 [mitochondrion]. FADH2 transport, mitochondria, no gene assigned.
- FAD [cytosol] <-> FAD [mitochondrion]. FAD transport by free diffusion, mitochondria, no gene assigned.

Biomass and maintenance functions
- ATP + H2O -> ADP + H+ + Phosphate in the cytosol. ATP maintenance requirement (EC 3.6.1.15, 3.6.1.3, 3.6.1.5), no gene assigned.